Mycoplasma_pneumoniae_M129_SEED_model (dengxiao01/model_contorl): Pyruvate metabolism
Organism: Mycoplasmoides pneumoniae M129
4 reactions and 3 genes.
The model file names no subsystems; reactions are grouped by the subsystem or pathway that their identifiers have in BiGG, VMH, KEGG or MetaCyc, so a group may be only a fragment of its pathway.

- (R)-lipoamide + NADH + H(+) ⇌ (R)-dihydrolipoamide + NAD(+) in the cytoplasm. mnxr100066c3 (EC 1.6.2.6, 1.8.1.4), encoded by peg.390. Rhea 33059, 33060; KEGG R01698; MetaNetX MNXR100066.
- NADH + acetyl-CoA + H(+) ⇌ CoA + acetaldehyde + NAD(+) in the cytoplasm. mnxr190509c3 (EC 1.2.1.10, 1.2.1.57), no gene assigned. Rhea 23288, 23289; KEGG R00228; MetaNetX MNXR190509.
- acetyl-CoA + phosphate ⇌ acetyl phosphate + CoA in the cytoplasm. mnxr188714c3 (EC 2.3.1.19, 2.3.1.8), encoded by peg.428. Rhea 19521, 19522; KEGG R00230; MetaNetX MNXR188714.
- acetate + ATP ⇌ acetyl phosphate + ADP in the cytoplasm. mnxr95269c3 (EC 2.7.2.1, 2.7.2.15, 2.7.2.2), encoded by peg.534. Rhea 11352, 11353; KEGG R00315; MetaNetX MNXR95269.

Genes: peg.390, peg.428, peg.534